PlantCoreMetabolism v1.3.0 (cropsinsilico/tissue-specific-FBA-models): tryptophanbiosynthesis
Organism: an organism or community that the file does not name
12 reactions and 21 genes.

1. ANTHRANSYN-RXN:Anthranilate synthase, EC 4.1.3.27
   Chorismate + L-Glutamine <=> L-Glutamate + H+ + Anthranilate + Pyruvate  (compartment p1)
   Genes: Glyma.16G058800 or Glyma.20G103200 or Glyma.18G028800 or Glyma.07G175000 or Glyma.20G012200 or Glyma.18G028900 or Glyma.10G286100

2. PRTRANS-RXN:Anthranilate phosphoribosyltransferase, EC 2.4.2.18
   0.65 H+ + 0.45 bPPI + N-5-PHOSPHORIBOSYL-ANTHRANILATE + 0.55 PPi <=> 0.8 PRPP + Anthranilate + 0.2 aPRPP  (compartment p1)
   Genes: Glyma.08G283100 or Glyma.04G184900

3. PRAISOM-RXN:Phosphoribosylanthranilate isomerase, EC 5.3.1.24
   N-5-PHOSPHORIBOSYL-ANTHRANILATE => CARBOXYPHENYLAMINO-DEOXYRIBULOSE-P  (compartment p1)
   Genes: Glyma.11G230900 or Glyma.18G026400

4. IGPSYN-RXN:NIL, EC 4.1.1.48
   H+ + CARBOXYPHENYLAMINO-DEOXYRIBULOSE-P => H2O + INDOLE-3-GLYCEROL-P + CARBON-DIOXIDE  (compartment p1)
   Genes: Glyma.02G259000 or Glyma.14G053300

5. RXN0-2381:NIL, EC 4.1.2.-
   INDOLE-3-GLYCEROL-P <=> Glyceraldehyde3-phosphate + indol  (compartment p1)
   Genes: Glyma.19G160800 or Glyma.09G101000 or Glyma.18G102800 or Glyma.03G158400 or Glyma.13G049500 or Glyma.11G003500 or Glyma.19G042400 or Glyma.08G312300

6. RXN0-2382:NIL, EC 4.2.1.20
   indol + L-Serine => H2O + L-Tryptophan  (compartment p1)
   Genes: Glyma.03G158400 or Glyma.19G160800 or Glyma.09G101000 or Glyma.13G049500 or Glyma.18G102800 or Glyma.11G003500 or Glyma.19G042400 or Glyma.08G312300

7. ANTHRANSYN-RXN:Anthranilate synthase, EC 4.1.3.27
   Chorismate + L-Glutamine <=> Anthranilate + L-Glutamate + H+ + Pyruvate  (compartment p2)
   Genes: Glyma.16G058800 or Glyma.20G103200 or Glyma.18G028800 or Glyma.07G175000 or Glyma.20G012200 or Glyma.18G028900 or Glyma.10G286100

8. PRTRANS-RXN:Anthranilate phosphoribosyltransferase, EC 2.4.2.18
   0.65 H+ + 0.45 bPPI + N-5-PHOSPHORIBOSYL-ANTHRANILATE + 0.55 PPi <=> 0.8 PRPP + Anthranilate + 0.2 aPRPP  (compartment p2)
   Genes: Glyma.08G283100 or Glyma.04G184900

9. PRAISOM-RXN:Phosphoribosylanthranilate isomerase, EC 5.3.1.24
   N-5-PHOSPHORIBOSYL-ANTHRANILATE => CARBOXYPHENYLAMINO-DEOXYRIBULOSE-P  (compartment p2)
   Genes: Glyma.11G230900 or Glyma.18G026400

10. IGPSYN-RXN:NIL, EC 4.1.1.48
   CARBOXYPHENYLAMINO-DEOXYRIBULOSE-P + H+ => INDOLE-3-GLYCEROL-P + H2O + CARBON-DIOXIDE  (compartment p2)
   Genes: Glyma.02G259000 or Glyma.14G053300

11. RXN0-2381:NIL, EC 4.1.2.-
   INDOLE-3-GLYCEROL-P <=> indol + Glyceraldehyde3-phosphate  (compartment p2)
   Genes: Glyma.19G160800 or Glyma.09G101000 or Glyma.18G102800 or Glyma.03G158400 or Glyma.13G049500 or Glyma.11G003500 or Glyma.19G042400 or Glyma.08G312300

12. RXN0-2382:NIL, EC 4.2.1.20
   indol + L-Serine => H2O + L-Tryptophan  (compartment p2)
   Genes: Glyma.03G158400 or Glyma.19G160800 or Glyma.09G101000 or Glyma.13G049500 or Glyma.18G102800 or Glyma.11G003500 or Glyma.19G042400 or Glyma.08G312300

Genes: Glyma.02G259000, Glyma.14G053300, Glyma.16G058800, Glyma.20G103200, Glyma.18G028800, Glyma.07G175000, Glyma.20G012200, Glyma.18G028900, Glyma.10G286100, Glyma.19G160800, Glyma.09G101000, Glyma.18G102800, Glyma.03G158400, Glyma.13G049500, Glyma.11G003500, Glyma.19G042400, Glyma.08G312300, Glyma.11G230900, Glyma.18G026400, Glyma.08G283100, Glyma.04G184900